# Lipopolysaccharide biosynthesis - Acinetobacter sp. C32I
KEGG pathway accx00540
Organism: Acinetobacter sp. C32I
Derived from the reference map by orthology, which does not show that the pathway is active here.
Only part of this genome's gene assignments is listed here.
Class: Metabolism > Glycan biosynthesis and metabolism

## Reactions
* UDP-N-acetyl-alpha-D-glucosamine => UDP-3-O-(3-hydroxytetradecanoyl)-N-acetylglucosamine. (3R)-3-Hydroxytetradecanoyl-[acyl-carrier protein] + UDP-N-acetyl-alpha-D-glucosamine <=> Acyl-carrier protein + UDP-3-O-(3-hydroxytetradecanoyl)-N-acetylglucosamine (R04567, EC 2.3.1.129). Catalysed by UDP-N-acetylglucosamine acyltransferase: lpxA (NDN13_03775).
* UDP-3-O-(3-hydroxytetradecanoyl)-N-acetylglucosamine => UDP-3-O-(3-hydroxytetradecanoyl)-D-glucosamine. UDP-3-O-(3-hydroxytetradecanoyl)-N-acetylglucosamine + H2O <=> UDP-3-O-(3-hydroxytetradecanoyl)-D-glucosamine + Acetate (R04587, EC 3.5.1.108). Catalysed by UDP-3-O-[3-hydroxymyristoyl] N-acetylglucosamine deacetylase: lpxC (NDN13_13625).
* UDP-2,3-bis(3-hydroxytetradecanoyl)glucosamine + Lipid X => Lipid A disaccharide. UDP-2,3-bis(3-hydroxytetradecanoyl)glucosamine + Lipid X <=> UDP + Lipid A disaccharide (R04606, EC 2.4.1.182). Catalysed by lipid-A-disaccharide synthase: lpxB (NDN13_04080).
